Central Metabolism in an organism or community that the file does not name
Subsystem of SRR9274978.asm1 (Gibbons-Lab/2021_microbiome_course_data), a genome-scale metabolic model of an organism or community that the file does not name. It holds 4 reactions and 4 genes.
The model file names no subsystems; reactions are grouped by the subsystem or pathway that their identifiers have in BiGG, VMH, KEGG or MetaCyc, so a group may be only a fragment of its pathway.

1. 1,3-propanediol dehydrogenase, EC 1.1.1.202
   3-Hydroxypropanal + H+ + NADH <-> 1,3-Propanediol + NAD+  (cytosol)
   Genes: k141_108_49

2. Fumarate reductase / succinate dehydrogenase (irreversible) (periplasmic, membrane potential dissipating)
   2 H+ [periplasm] + Menaquinone 8 [cytosol] + Succinate [cytosol] -> Fumarate [cytosol] + 2 H+ [cytosol] + Menaquinol 8 [cytosol]
   Genes: k141_108_250 and k141_108_251

3. Isobutyryl-CoA mutase, EC 5.4.99.13
   Butanoyl-CoA <-> Isobutyryl-CoA  (cytosol)

4. Pyruvate,phosphate dikinase., EC 2.7.9.1
   ATP + Phosphate + Pyruvate -> AMP + H+ + Phosphoenolpyruvate + Diphosphate  (cytosol)
   Genes: k141_104_183